Pathway: Biosynthesis of secondary metabolites - Alicyclobacillus acidocaldarius subsp. acidocaldarius DSM 446 (part 1 of 2)
KEGG pathway aac01110
Organism: Alicyclobacillus acidocaldarius subsp. acidocaldarius DSM 446 (Prokaryotes > Bacteria > Bacilli > Alicyclobacillus)
Derived from the reference map by orthology, which does not show that the pathway is active here.
Class: Pathway map

Valine/isoleucine biosynthesis, pyruvate => valine / 2-oxobutanoate => isoleucine (module M00019, complete in this genome)
Step 1: Pyruvate <=> (S)-2-Acetolactate. (S)-2-Acetolactate + CO2 <=> 2 Pyruvate (R00226, EC 2.2.1.6). Catalysed by acetolactate synthase I/II/III large subunit: Aaci_2229; acetolactate synthase I/III small subunit: Aaci_2228.
Step 2: (S)-2-Acetolactate <=> 3-Hydroxy-3-methyl-2-oxobutanoic acid (R05071, EC 1.1.1.86). Catalysed by ketol-acid reductoisomerase: Aaci_2227.
Step 3: 3-Hydroxy-3-methyl-2-oxobutanoic acid <=> (R)-2,3-Dihydroxy-3-methylbutanoate. (R)-2,3-Dihydroxy-3-methylbutanoate + NADP+ <=> 3-Hydroxy-3-methyl-2-oxobutanoic acid + NADPH + H+ (R04440, EC 1.1.1.86). Catalysed by ketol-acid reductoisomerase: Aaci_2227.
  Alternative to steps 2-3: (S)-2-Acetolactate => (R)-2,3-Dihydroxy-3-methylbutanoate. (R)-2,3-Dihydroxy-3-methylbutanoate + NADP+ <=> (S)-2-Acetolactate + NADPH + H+ (R04439, EC 1.1.1.86). Catalysed by ketol-acid reductoisomerase: Aaci_2227.
Step 4: (R)-2,3-Dihydroxy-3-methylbutanoate <=> 3-Methyl-2-oxobutanoic acid. (R)-2,3-Dihydroxy-3-methylbutanoate <=> 3-Methyl-2-oxobutanoic acid + H2O (R04441, EC 4.2.1.9). Catalysed by dihydroxy-acid dehydratase: Aaci_2230.
Step 5: 3-Methyl-2-oxobutanoic acid <=> L-Valine. L-Valine + 2-Oxoglutarate <=> 3-Methyl-2-oxobutanoic acid + L-Glutamate (R01214, EC 2.6.1.42). Catalysed by branched-chain amino acid aminotransferase: Aaci_2232.
Step 6: New starting compound: 2-Oxobutanoate <=> (S)-2-Aceto-2-hydroxybutanoate. Pyruvate + 2-Oxobutanoate <=> (S)-2-Aceto-2-hydroxybutanoate + CO2 (R08648, EC 2.2.1.6). Catalysed by acetolactate synthase I/II/III large subunit: Aaci_2229; acetolactate synthase I/III small subunit: Aaci_2228.
Step 7: (S)-2-Aceto-2-hydroxybutanoate <=> (R)-3-Hydroxy-3-methyl-2-oxopentanoate (R05069, EC 1.1.1.86). Catalysed by ketol-acid reductoisomerase: Aaci_2227.
Step 8: (R)-3-Hydroxy-3-methyl-2-oxopentanoate <=> (R)-2,3-Dihydroxy-3-methylpentanoate. (R)-2,3-Dihydroxy-3-methylpentanoate + NADP+ <=> (R)-3-Hydroxy-3-methyl-2-oxopentanoate + NADPH + H+ (R05068, EC 1.1.1.86). Catalysed by ketol-acid reductoisomerase: Aaci_2227.
Step 9: (R)-2,3-Dihydroxy-3-methylpentanoate <=> (S)-3-Methyl-2-oxopentanoic acid. (R)-2,3-Dihydroxy-3-methylpentanoate <=> (S)-3-Methyl-2-oxopentanoic acid + H2O (R05070, EC 4.2.1.9). Catalysed by dihydroxy-acid dehydratase: Aaci_2230.
Step 10: (S)-3-Methyl-2-oxopentanoic acid <=> L-Isoleucine. L-Isoleucine + 2-Oxoglutarate <=> (S)-3-Methyl-2-oxopentanoic acid + L-Glutamate (R02199, EC 2.6.1.42). Catalysed by branched-chain amino acid aminotransferase: Aaci_2232.

Menaquinone biosynthesis, chorismate (+ polyprenyl-PP) => menaquinol (module M00116, complete in this genome)
Step 1: Chorismate <=> Isochorismate (R01717, EC 5.4.4.2). Catalysed by menaquinone-specific isochorismate synthase: Aaci_1919.
Step 2: Isochorismate <=> 2-Succinyl-5-enolpyruvyl-6-hydroxy-3-cyclohexene-1-carboxylate. Isochorismate + 2-Oxoglutarate <=> 2-Succinyl-5-enolpyruvyl-6-hydroxy-3-cyclohexene-1-carboxylate + CO2 (R08165, EC 2.2.1.9). Catalysed by 2-succinyl-5-enolpyruvyl-6-hydroxy-3-cyclohexene-1-carboxylate synthase: Aaci_1918.
Step 3: 2-Succinyl-5-enolpyruvyl-6-hydroxy-3-cyclohexene-1-carboxylate <=> (1R,6R)-6-Hydroxy-2-succinylcyclohexa-2,4-diene-1-carboxylate. 2-Succinyl-5-enolpyruvyl-6-hydroxy-3-cyclohexene-1-carboxylate <=> (1R,6R)-6-Hydroxy-2-succinylcyclohexa-2,4-diene-1-carboxylate + Pyruvate (R08166, EC 4.2.99.20). Catalysed by 2-succinyl-6-hydroxy-2,4-cyclohexadiene-1-carboxylate synthase: Aaci_1917.
Step 4: (1R,6R)-6-Hydroxy-2-succinylcyclohexa-2,4-diene-1-carboxylate <=> 2-Succinylbenzoate. 2-Succinylbenzoate + H2O <=> (1R,6R)-6-Hydroxy-2-succinylcyclohexa-2,4-diene-1-carboxylate (R04031, EC 4.2.1.113). Catalysed by o-succinylbenzoate synthase: Aaci_0404.
Step 5: 2-Succinylbenzoate <=> 2-Succinylbenzoyl-CoA. ATP + 2-Succinylbenzoate + CoA <=> AMP + Diphosphate + 2-Succinylbenzoyl-CoA (R04030, EC 6.2.1.26). Catalysed by o-succinylbenzoate---CoA ligase: Aaci_1920.
Step 6: 2-Succinylbenzoyl-CoA <=> 1,4-Dihydroxy-2-naphthoyl-CoA. 2-Succinylbenzoyl-CoA <=> 1,4-Dihydroxy-2-naphthoyl-CoA + H2O (R07263, EC 4.1.3.36). Catalysed by naphthoate synthase: Aaci_1921.
Step 7: 1,4-Dihydroxy-2-naphthoyl-CoA <=> 1,4-Dihydroxy-2-naphthoate. 1,4-Dihydroxy-2-naphthoyl-CoA + H2O <=> 1,4-Dihydroxy-2-naphthoate + CoA (R07262, EC 3.1.2.28). Catalysed by 1,4-dihydroxy-2-naphthoyl-CoA hydrolase: Aaci_1024.
Step 8: 1,4-Dihydroxy-2-naphthoate + all-trans-Polyprenyl diphosphate <=> Demethylmenaquinol. all-trans-Polyprenyl diphosphate + 1,4-Dihydroxy-2-naphthoate <=> Demethylmenaquinol + Diphosphate + CO2 (R10757, EC 2.5.1.74). Catalysed by 1,4-dihydroxy-2-naphthoate polyprenyltransferase: Aaci_1922.
Step 9: Demethylmenaquinol <=> Menaquinol. Demethylmenaquinol + S-Adenosyl-L-methionine <=> Menaquinol + S-Adenosyl-L-homocysteine (R09736, EC 2.1.1.163). Catalysed by demethylmenaquinone methyltransferase / 2-methoxy-6-polyprenyl-1,4-benzoquinol methylase: Aaci_1693.

C5 isoprenoid biosynthesis, non-mevalonate pathway (module M00096, complete in this genome)
Step 1: D-Glyceraldehyde 3-phosphate + Pyruvate <=> 1-Deoxy-D-xylulose 5-phosphate. Pyruvate + D-Glyceraldehyde 3-phosphate <=> 1-Deoxy-D-xylulose 5-phosphate + CO2 (R05636, EC 2.2.1.7). Catalysed by 1-deoxy-D-xylulose-5-phosphate synthase: Aaci_2448.
Step 2: 1-Deoxy-D-xylulose 5-phosphate <=> 2-C-Methyl-D-erythritol 4-phosphate. 2-C-Methyl-D-erythritol 4-phosphate + NADP+ <=> 1-Deoxy-D-xylulose 5-phosphate + NADPH + H+ (R05688, EC 1.1.1.267). Catalysed by 1-deoxy-D-xylulose-5-phosphate reductoisomerase: Aaci_1425.
Step 3: 2-C-Methyl-D-erythritol 4-phosphate <=> 4-(Cytidine 5'-diphospho)-2-C-methyl-D-erythritol. 2-C-Methyl-D-erythritol 4-phosphate + CTP <=> 4-(Cytidine 5'-diphospho)-2-C-methyl-D-erythritol + Diphosphate (R05633, EC 2.7.7.60). Catalysed by 2-C-methyl-D-erythritol 4-phosphate cytidylyltransferase: Aaci_2735.
Step 4: 4-(Cytidine 5'-diphospho)-2-C-methyl-D-erythritol <=> 2-Phospho-4-(cytidine 5'-diphospho)-2-C-methyl-D-erythritol. 4-(Cytidine 5'-diphospho)-2-C-methyl-D-erythritol + ATP <=> 2-Phospho-4-(cytidine 5'-diphospho)-2-C-methyl-D-erythritol + ADP (R05634, EC 2.7.1.148). Catalysed by 4-diphosphocytidyl-2-C-methyl-D-erythritol kinase: Aaci_0174.
Step 5: 2-Phospho-4-(cytidine 5'-diphospho)-2-C-methyl-D-erythritol <=> 2-C-Methyl-D-erythritol 2,4-cyclodiphosphate. 2-Phospho-4-(cytidine 5'-diphospho)-2-C-methyl-D-erythritol <=> 2-C-Methyl-D-erythritol 2,4-cyclodiphosphate + CMP (R05637, EC 4.6.1.12). Catalysed by 2-C-methyl-D-erythritol 2,4-cyclodiphosphate synthase: Aaci_2734.
Step 6: 2-C-Methyl-D-erythritol 2,4-cyclodiphosphate <=> 1-Hydroxy-2-methyl-2-butenyl 4-diphosphate. 2-C-Methyl-D-erythritol 2,4-cyclodiphosphate + 2 Reduced ferredoxin <=> 1-Hydroxy-2-methyl-2-butenyl 4-diphosphate + H2O + 2 Oxidized ferredoxin (R08689, EC 1.17.7.1). Catalysed by (E)-4-hydroxy-3-methylbut-2-enyl-diphosphate synthase: Aaci_0921. Alternatively: 1-Hydroxy-2-methyl-2-butenyl 4-diphosphate + H2O + Oxidized flavodoxin <=> 2-C-Methyl-D-erythritol 2,4-cyclodiphosphate + Reduced flavodoxin (R10859, EC 1.17.7.3). Catalysed by (E)-4-hydroxy-3-methylbut-2-enyl-diphosphate synthase: Aaci_0921.
Step 7: 1-Hydroxy-2-methyl-2-butenyl 4-diphosphate <=> Isopentenyl diphosphate. 1-Hydroxy-2-methyl-2-butenyl 4-diphosphate + 2 Reduced ferredoxin + 2 H+ <=> Isopentenyl diphosphate + 2 Oxidized ferredoxin + H2O (R05884, EC 1.17.7.4). Catalysed by 4-hydroxy-3-methylbut-2-en-1-yl diphosphate reductase: Aaci_0997.
Step 8: Isopentenyl diphosphate <=> Dimethylallyl diphosphate (R01123, EC 5.3.3.2). Catalysed by isopentenyl-diphosphate Delta-isomerase: Aaci_2447.

Lysine biosynthesis, DAP aminotransferase pathway, aspartate => lysine (module M00527, complete in this genome)
Step 1: L-Aspartate <=> 4-Phospho-L-aspartate. ATP + L-Aspartate <=> ADP + 4-Phospho-L-aspartate (R00480, EC 2.7.2.4). Catalysed by aspartate kinase: Aaci_1230, Aaci_1449.
Step 2: 4-Phospho-L-aspartate <=> L-Aspartate 4-semialdehyde. L-Aspartate 4-semialdehyde + Orthophosphate + NADP+ <=> 4-Phospho-L-aspartate + NADPH + H+ (R02291, EC 1.2.1.11). Catalysed by aspartate-semialdehyde dehydrogenase: Aaci_1448.
Step 3: L-Aspartate 4-semialdehyde <=> (2S,4S)-4-Hydroxy-2,3,4,5-tetrahydrodipicolinate. L-Aspartate 4-semialdehyde + Pyruvate <=> (2S,4S)-4-Hydroxy-2,3,4,5-tetrahydrodipicolinate + H2O (R10147, EC 4.3.3.7). Catalysed by 4-hydroxy-tetrahydrodipicolinate synthase: Aaci_0341, Aaci_1450.
Step 4: (2S,4S)-4-Hydroxy-2,3,4,5-tetrahydrodipicolinate <=> 2,3,4,5-Tetrahydrodipicolinate. 2,3,4,5-Tetrahydrodipicolinate + NAD+ + H2O <=> (2S,4S)-4-Hydroxy-2,3,4,5-tetrahydrodipicolinate + NADH + H+ (R04198, EC 1.17.1.8). Catalysed by 4-hydroxy-tetrahydrodipicolinate reductase: Aaci_1656. Alternatively: 2,3,4,5-Tetrahydrodipicolinate + NADP+ + H2O <=> (2S,4S)-4-Hydroxy-2,3,4,5-tetrahydrodipicolinate + NADPH + H+ (R04199, EC 1.17.1.8). Catalysed by 4-hydroxy-tetrahydrodipicolinate reductase: Aaci_1656.
Step 5: 2,3,4,5-Tetrahydrodipicolinate <=> LL-2,6-Diaminoheptanedioate. LL-2,6-Diaminoheptanedioate + 2-Oxoglutarate <=> 2,3,4,5-Tetrahydrodipicolinate + L-Glutamate + H2O (R07613, EC 2.6.1.83). Catalysed by LL-diaminopimelate aminotransferase: Aaci_0217.
Step 6: LL-2,6-Diaminoheptanedioate <=> meso-2,6-Diaminoheptanedioate (R02735, EC 5.1.1.7). Catalysed by diaminopimelate epimerase: Aaci_1893.
Step 7: meso-2,6-Diaminoheptanedioate <=> L-Lysine. meso-2,6-Diaminoheptanedioate <=> L-Lysine + CO2 (R00451, EC 4.1.1.20). Catalysed by diaminopimelate decarboxylase: Aaci_0732.

Tryptophan biosynthesis, chorismate => tryptophan (module M00023, complete in this genome)
Step 1: Chorismate <=> Anthranilate. Chorismate + Ammonia <=> Anthranilate + Pyruvate + H2O (R00985, EC 4.1.3.27). Catalysed by anthranilate synthase component I: Aaci_1220; anthranilate synthase component II: Aaci_1219. Alternatively: Chorismate + L-Glutamine <=> Anthranilate + Pyruvate + L-Glutamate (R00986, EC 4.1.3.27). Catalysed by anthranilate synthase component I: Aaci_1220; anthranilate synthase component II: Aaci_1219.
Step 2: Anthranilate <=> N-(5-Phospho-D-ribosyl)anthranilate. N-(5-Phospho-D-ribosyl)anthranilate + Diphosphate <=> Anthranilate + 5-Phospho-alpha-D-ribose 1-diphosphate (R01073, EC 2.4.2.18). Catalysed by anthranilate phosphoribosyltransferase: Aaci_1671.
Step 3: N-(5-Phospho-D-ribosyl)anthranilate <=> 1-(2-Carboxyphenylamino)-1-deoxy-D-ribulose 5-phosphate (R03509, EC 5.3.1.24). Catalysed by phosphoribosylanthranilate isomerase: Aaci_1669.
Step 4: 1-(2-Carboxyphenylamino)-1-deoxy-D-ribulose 5-phosphate <=> Indoleglycerol phosphate. 1-(2-Carboxyphenylamino)-1-deoxy-D-ribulose 5-phosphate <=> Indoleglycerol phosphate + CO2 + H2O (R03508, EC 4.1.1.48). Catalysed by indole-3-glycerol phosphate synthase: Aaci_1670.
Step 5: Indoleglycerol phosphate <=> L-Tryptophan. L-Serine + Indoleglycerol phosphate <=> L-Tryptophan + D-Glyceraldehyde 3-phosphate + H2O (R02722, EC 4.2.1.20). Catalysed by tryptophan synthase alpha chain: Aaci_1667; tryptophan synthase beta chain: Aaci_1668.

Glyoxylate cycle (module M00012, complete in this genome)
Step 1: Acetyl-CoA + Oxaloacetate <=> Citrate. Citrate + CoA <=> Acetyl-CoA + H2O + Oxaloacetate (R00351, EC 2.3.3.1, 2.3.3.5). Catalysed by citrate synthase: Aaci_0798; 2-methylcitrate synthase: Aaci_2221.
Step 2: Citrate <=> cis-Aconitate. Citrate <=> cis-Aconitate + H2O (R01325, EC 4.2.1.3). Catalysed by aconitate hydratase A / 2-methylisocitrate dehydratase: Aaci_0916.
Step 3: cis-Aconitate <=> Isocitrate. Isocitrate <=> cis-Aconitate + H2O (R01900, EC 4.2.1.3). Catalysed by aconitate hydratase A / 2-methylisocitrate dehydratase: Aaci_0916.
Step 4: Isocitrate <=> Glyoxylate. Isocitrate <=> Succinate + Glyoxylate (R00479, EC 4.1.3.1). Catalysed by isocitrate/methylisocitrate lyase: Aaci_0028.
Step 5: Acetyl-CoA + Glyoxylate <=> (S)-Malate. (S)-Malate + CoA <=> Acetyl-CoA + H2O + Glyoxylate (R00472, EC 2.3.3.9). Catalysed by malate synthase: Aaci_2530.
Step 6: (S)-Malate <=> Oxaloacetate. (S)-Malate + NAD+ <=> Oxaloacetate + NADH + H+ (R00342, EC 1.1.1.37). Catalysed by malate dehydrogenase: Aaci_2347.

Threonine biosynthesis, aspartate => homoserine => threonine (module M00018, complete in this genome)
Step 1: L-Aspartate <=> 4-Phospho-L-aspartate. Reaction R00480 (Aaci_1230, Aaci_1449), as in step 1 of module M00527.
Step 2: 4-Phospho-L-aspartate <=> L-Aspartate 4-semialdehyde. Reaction R02291 (Aaci_1448), as in step 2 of module M00527.
Step 3: L-Aspartate 4-semialdehyde <=> L-Homoserine. L-Homoserine + NAD+ <=> L-Aspartate 4-semialdehyde + NADH + H+ (R01773, EC 1.1.1.3). Catalysed by homoserine dehydrogenase: Aaci_0299, Aaci_2233. Alternatively: L-Homoserine + NADP+ <=> L-Aspartate 4-semialdehyde + NADPH + H+ (R01775, EC 1.1.1.3). Catalysed by homoserine dehydrogenase: Aaci_0299, Aaci_2233.
Step 4: L-Homoserine <=> O-Phospho-L-homoserine. ATP + L-Homoserine <=> ADP + O-Phospho-L-homoserine (R01771, EC 2.7.1.39). Catalysed by homoserine kinase: Aaci_1023.
Step 5: O-Phospho-L-homoserine <=> L-Threonine. O-Phospho-L-homoserine + H2O <=> L-Threonine + Orthophosphate (R01466, EC 4.2.3.1). Catalysed by threonine synthase: Aaci_1022.

Lycopene biosynthesis, geranylgeranyl-PP => lycopene (module M00097, complete in this genome)
Step 1: Geranylgeranyl diphosphate <=> Prephytoene diphosphate. 2 Geranylgeranyl diphosphate <=> Diphosphate + Prephytoene diphosphate (R02065, EC 2.5.1.32). Catalysed by 15-cis-phytoene synthase: Aaci_2441, Aaci_2819.
Step 2: Prephytoene diphosphate <=> 15-cis-Phytoene. Prephytoene diphosphate <=> Diphosphate + 15-cis-Phytoene (R04218, EC 2.5.1.32). Catalysed by 15-cis-phytoene synthase: Aaci_2441, Aaci_2819.
Step 3: 15-cis-Phytoene <=> 15,9'-dicis-Phytofluene. Reaction R09653. No gene is listed for this step.
Step 4: 15,9'-dicis-Phytofluene <=> 9,15,9'-tricis-zeta-Carotene. Reaction R09654. No gene is listed for this step.
Step 5: 9,15,9'-tricis-zeta-Carotene <=> 9,9'-dicis-zeta-Carotene. Reaction R09655. No gene is listed for this step.
Step 6: 9,9'-dicis-zeta-Carotene <=> 7,9,9'-tricis-Neurosporene. Reaction R09656. No gene is listed for this step.
Step 7: 7,9,9'-tricis-Neurosporene <=> 7,9,7',9'-tetracis-Lycopene. Reaction R09658. No gene is listed for this step.
Step 8: 7,9,7',9'-tetracis-Lycopene <=> Lycopene. Reaction R07512. No gene is listed for this step.
Step 9: From the product of step 2: 15-cis-Phytoene <=> all-trans-Phytofluene. 15-cis-Phytoene + Acceptor <=> all-trans-Phytofluene + Reduced acceptor (R09692, EC 1.3.99.28, 1.3.99.29, 1.3.99.31). Catalysed by phytoene desaturase: Aaci_2820.
Step 10: all-trans-Phytofluene <=> all-trans-zeta-Carotene. all-trans-Phytofluene + Acceptor <=> all-trans-zeta-Carotene + Reduced acceptor (R04787, EC 1.3.99.28, 1.3.99.29, 1.3.99.31). Catalysed by phytoene desaturase: Aaci_2820.
Step 11: all-trans-zeta-Carotene <=> all-trans-Neurosporene. all-trans-zeta-Carotene + Reduced acceptor + Oxygen <=> all-trans-Neurosporene + 2 H2O + Acceptor (R04798, EC 1.3.99.26, 1.3.99.28, 1.3.99.31). Catalysed by phytoene desaturase: Aaci_2820.
Step 12: all-trans-Neurosporene <=> Lycopene. all-trans-Neurosporene + Reduced acceptor + Oxygen <=> Lycopene + Acceptor + 2 H2O (R04800, EC 1.3.99.26, 1.3.99.31). Catalysed by phytoene desaturase: Aaci_2820.

Pantothenate biosynthesis, valine/L-aspartate => pantothenate (module M00119, complete in this genome)
Step 1: L-Valine <=> 3-Methyl-2-oxobutanoic acid. Reaction R01214 (Aaci_2232), as in step 5 of module M00019.
Step 2: 3-Methyl-2-oxobutanoic acid <=> 2-Dehydropantoate. 5,10-Methylenetetrahydrofolate + 3-Methyl-2-oxobutanoic acid + H2O <=> Tetrahydrofolate + 2-Dehydropantoate (R01226, EC 2.1.2.11). Catalysed by 3-methyl-2-oxobutanoate hydroxymethyltransferase: Aaci_2607.
Step 3: 2-Dehydropantoate <=> (R)-Pantoate. (R)-Pantoate + NADP+ <=> 2-Dehydropantoate + NADPH + H+ (R02472, EC 1.1.1.169). Catalysed by 2-dehydropantoate 2-reductase: Aaci_2865.
Step 4: New starting compound: L-Aspartate <=> beta-Alanine. L-Aspartate <=> beta-Alanine + CO2 (R00489, EC 4.1.1.11). Catalysed by aspartate 1-decarboxylase: Aaci_0298, Aaci_1959.
Step 5: (R)-Pantoate + beta-Alanine <=> Pantothenate. ATP + (R)-Pantoate + beta-Alanine <=> AMP + Diphosphate + Pantothenate (R02473, EC 6.3.2.1). Catalysed by pantoate--beta-alanine ligase: Aaci_2606.

Leucine biosynthesis, 2-oxoisovalerate => 2-oxoisocaproate (module M00432, complete in this genome)
Step 1: 3-Methyl-2-oxobutanoic acid + Acetyl-CoA <=> alpha-Isopropylmalate. alpha-Isopropylmalate + CoA <=> Acetyl-CoA + 3-Methyl-2-oxobutanoic acid + H2O (R01213, EC 2.3.3.13). Catalysed by 2-isopropylmalate synthase: Aaci_0264, Aaci_0849.
Step 2: alpha-Isopropylmalate <=> (2R,3S)-3-Isopropylmalate. alpha-Isopropylmalate <=> 2-Isopropylmaleate + H2O (R03968, EC 4.2.1.33). Catalysed by 3-isopropylmalate/(R)-2-methylmalate dehydratase large subunit: Aaci_2225; 3-isopropylmalate/(R)-2-methylmalate dehydratase small subunit: Aaci_2224. Then: (2R,3S)-3-Isopropylmalate <=> 2-Isopropylmaleate + H2O (R04001, EC 4.2.1.33). Catalysed by 3-isopropylmalate/(R)-2-methylmalate dehydratase large subunit: Aaci_2225; 3-isopropylmalate/(R)-2-methylmalate dehydratase small subunit: Aaci_2224.
Step 3: (2R,3S)-3-Isopropylmalate => 4-Methyl-2-oxopentanoate. (2R,3S)-3-Isopropylmalate + NAD+ <=> (2S)-2-Isopropyl-3-oxosuccinate + NADH + H+ (R04426, EC 1.1.1.85). Catalysed by 3-isopropylmalate dehydrogenase: Aaci_2226. Then: 4-Methyl-2-oxopentanoate + CO2 <=> (2S)-2-Isopropyl-3-oxosuccinate (R01652). Non-enzymatic.

C10-C20 isoprenoid biosynthesis, bacteria (module M00364, complete in this genome)
Step 1: Dimethylallyl diphosphate + Isopentenyl diphosphate <=> Geranyl diphosphate. Dimethylallyl diphosphate + Isopentenyl diphosphate <=> Diphosphate + Geranyl diphosphate (R01658, EC 2.5.1.1). Catalysed by geranylgeranyl diphosphate synthase, type I: Aaci_2818; geranylgeranyl diphosphate synthase, type II: Aaci_1774.
Step 2: Geranyl diphosphate + Isopentenyl diphosphate <=> trans,trans-Farnesyl diphosphate. Geranyl diphosphate + Isopentenyl diphosphate <=> Diphosphate + trans,trans-Farnesyl diphosphate (R02003, EC 2.5.1.10). Catalysed by geranylgeranyl diphosphate synthase, type I: Aaci_2818; geranylgeranyl diphosphate synthase, type II: Aaci_1774.
Step 3: trans,trans-Farnesyl diphosphate + Isopentenyl diphosphate <=> Geranylgeranyl diphosphate. trans,trans-Farnesyl diphosphate + Isopentenyl diphosphate <=> Diphosphate + Geranylgeranyl diphosphate (R02061, EC 2.5.1.29). Catalysed by geranylgeranyl diphosphate synthase, type I: Aaci_2818; geranylgeranyl diphosphate synthase, type II: Aaci_1774.

Cysteine biosynthesis, serine => cysteine (module M00021, complete in this genome)
Step 1: L-Serine <=> O-Acetyl-L-serine. L-Serine + Acetyl-CoA <=> O-Acetyl-L-serine + CoA (R00586, EC 2.3.1.30). Catalysed by serine O-acetyltransferase: Aaci_2376.
Step 2: O-Acetyl-L-serine + Hydrogen sulfide <=> L-Cysteine. O-Acetyl-L-serine + Hydrogen sulfide <=> L-Cysteine + Acetate (R00897, EC 2.5.1.47). Catalysed by cysteine synthase: Aaci_2362.

Histidine biosynthesis, PRPP => histidine (module M00026, partly present)
Step 1: 5-Phospho-alpha-D-ribose 1-diphosphate <=> 1-(5-Phospho-D-ribosyl)-ATP. 1-(5-Phospho-D-ribosyl)-ATP + Diphosphate <=> ATP + 5-Phospho-alpha-D-ribose 1-diphosphate (R01071, EC 2.4.2.17). Catalysed by ATP phosphoribosyltransferase: Aaci_0924; ATP phosphoribosyltransferase regulatory subunit: Aaci_0923.
Step 2: 1-(5-Phospho-D-ribosyl)-ATP <=> Phosphoribosyl-AMP. 1-(5-Phospho-D-ribosyl)-ATP + H2O <=> Phosphoribosyl-AMP + Diphosphate (R04035, EC 3.6.1.31). Catalysed by phosphoribosyl-AMP cyclohydrolase / phosphoribosyl-ATP pyrophosphohydrolase: Aaci_0930.
Step 3: Phosphoribosyl-AMP <=> 5-(5-Phospho-D-ribosylaminoformimino)-1-(5-phosphoribosyl)-imidazole-4-carboxamide. Phosphoribosyl-AMP + H2O <=> 5-(5-Phospho-D-ribosylaminoformimino)-1-(5-phosphoribosyl)-imidazole-4-carboxamide (R04037, EC 3.5.4.19). Catalysed by phosphoribosyl-AMP cyclohydrolase / phosphoribosyl-ATP pyrophosphohydrolase: Aaci_0930.
Step 4: 5-(5-Phospho-D-ribosylaminoformimino)-1-(5-phosphoribosyl)-imidazole-4-carboxamide <=> N-(5'-Phospho-D-1'-ribulosylformimino)-5-amino-1-(5''-phospho-D-ribosyl)-4-imidazolecarboxamide (R04640, EC 5.3.1.16). Catalysed by phosphoribosylformimino-5-aminoimidazole carboxamide ribotide isomerase: Aaci_0928.
Step 5: N-(5'-Phospho-D-1'-ribulosylformimino)-5-amino-1-(5''-phospho-D-ribosyl)-4-imidazolecarboxamide <=> D-erythro-1-(Imidazol-4-yl)glycerol 3-phosphate. N-(5'-Phospho-D-1'-ribulosylformimino)-5-amino-1-(5''-phospho-D-ribosyl)-4-imidazolecarboxamide + L-Glutamine <=> D-erythro-1-(Imidazol-4-yl)glycerol 3-phosphate + 1-(5'-Phosphoribosyl)-5-amino-4-imidazolecarboxamide + L-Glutamate (R04558, EC 4.3.2.10). Catalysed by imidazole glycerol-phosphate synthase subunit HisF: Aaci_0929; imidazole glycerol-phosphate synthase subunit HisH: Aaci_0927.
Step 6: D-erythro-1-(Imidazol-4-yl)glycerol 3-phosphate <=> 3-(Imidazol-4-yl)-2-oxopropyl phosphate. D-erythro-1-(Imidazol-4-yl)glycerol 3-phosphate <=> 3-(Imidazol-4-yl)-2-oxopropyl phosphate + H2O (R03457, EC 4.2.1.19). Catalysed by imidazoleglycerol-phosphate dehydratase: Aaci_0926.
Step 7: 3-(Imidazol-4-yl)-2-oxopropyl phosphate <=> L-Histidinol phosphate. L-Histidinol phosphate + 2-Oxoglutarate <=> 3-(Imidazol-4-yl)-2-oxopropyl phosphate + L-Glutamate (R03243, EC 2.6.1.9). Catalysed by histidinol-phosphate aminotransferase: Aaci_0824, Aaci_1868.
Step 8: L-Histidinol phosphate <=> L-Histidinol. Reaction R03013. No gene is listed for this step.
Step 9: L-Histidinol <=> L-Histidinal. L-Histidinol + NAD+ <=> L-Histidinal + NADH + H+ (R03012, EC 1.1.1.23). Catalysed by histidinol dehydrogenase: Aaci_0925.
Step 10: L-Histidinal <=> L-Histidine. L-Histidinal + H2O + NAD+ <=> L-Histidine + NADH + H+ (R01163, EC 1.1.1.23). Catalysed by histidinol dehydrogenase: Aaci_0925.

Heme biosynthesis, plants and bacteria, glutamate => heme (module M00121, partly present)
Step 1: L-Glutamate <=> L-Glutamyl-tRNA(Glu). tRNA(Glu) + L-Glutamate + ATP <=> L-Glutamyl-tRNA(Glu) + Diphosphate + AMP (R05578, EC 6.1.1.17). Catalysed by glutamyl-tRNA synthetase: Aaci_0867.
Step 2: L-Glutamyl-tRNA(Glu) <=> (S)-4-Amino-5-oxopentanoate. L-Glutamyl-tRNA(Glu) + NADPH + H+ <=> (S)-4-Amino-5-oxopentanoate + tRNA(Glu) + NADP+ (R04109, EC 1.2.1.70). Catalysed by glutamyl-tRNA reductase: Aaci_1840.
Step 3: (S)-4-Amino-5-oxopentanoate <=> 5-Aminolevulinate. 5-Aminolevulinate <=> (S)-4-Amino-5-oxopentanoate (R02272, EC 5.4.3.8). Catalysed by glutamate-1-semialdehyde 2,1-aminomutase: Aaci_1835, Aaci_2040.
Step 4: 5-Aminolevulinate <=> Porphobilinogen. 2 5-Aminolevulinate <=> Porphobilinogen + 2 H2O (R00036, EC 4.2.1.24). Catalysed by porphobilinogen synthase: Aaci_1836.
Step 5: Porphobilinogen <=> Hydroxymethylbilane. 4 Porphobilinogen + H2O <=> Hydroxymethylbilane + 4 Ammonia (R00084, EC 2.5.1.61). Catalysed by hydroxymethylbilane synthase: Aaci_1838.
Step 6: Hydroxymethylbilane <=> Uroporphyrinogen III. Hydroxymethylbilane <=> Uroporphyrinogen III + H2O (R03165, EC 4.2.1.75). Catalysed by uroporphyrinogen-III synthase: Aaci_1837; uroporphyrinogen III methyltransferase / synthase: Aaci_2422.
Step 7: Uroporphyrinogen III <=> Coproporphyrinogen III. Uroporphyrinogen III <=> Coproporphyrinogen III + 4 CO2 (R03197, EC 4.1.1.37). Catalysed by uroporphyrinogen decarboxylase: Aaci_2089.
Step 8: Coproporphyrinogen III <=> Protoporphyrinogen IX. Reaction R03220 or R06895. No gene is listed for this step.
Step 9: Protoporphyrinogen IX <=> Protoporphyrin. Protoporphyrinogen IX + 3 Oxygen <=> Protoporphyrin + 3 Hydrogen peroxide (R03222, EC 1.3.3.4). Catalysed by protoporphyrinogen/coproporphyrinogen III oxidase: Aaci_0522, Aaci_2091.
Step 10: Protoporphyrin <=> Heme. Protoporphyrin + Fe2+ <=> Heme + 2 H+ (R00310, EC 4.98.1.1). Catalysed by protoporphyrin/coproporphyrin ferrochelatase: Aaci_2090.

Riboflavin biosynthesis, plants and bacteria, GTP => riboflavin/FMN/FAD (module M00125, partly present)
Step 1: GTP <=> 2,5-Diamino-6-(5-phospho-D-ribosylamino)pyrimidin-4(3H)-one. GTP + 4 H2O <=> Formate + 2,5-Diamino-6-(5-phospho-D-ribosylamino)pyrimidin-4(3H)-one + 2 Orthophosphate (R00425, EC 3.5.4.25). Catalysed by 3,4-dihydroxy 2-butanone 4-phosphate synthase / GTP cyclohydrolase II: Aaci_0938.
Step 2: 2,5-Diamino-6-(5-phospho-D-ribosylamino)pyrimidin-4(3H)-one <=> 5-Amino-6-(5'-phosphoribosylamino)uracil. 2,5-Diamino-6-(5-phospho-D-ribosylamino)pyrimidin-4(3H)-one + H2O <=> 5-Amino-6-(5'-phosphoribosylamino)uracil + Ammonia (R03459, EC 3.5.4.26). Catalysed by diaminohydroxyphosphoribosylaminopyrimidine deaminase / 5-amino-6-(5-phosphoribosylamino)uracil reductase: Aaci_0936.
Step 3: 5-Amino-6-(5'-phosphoribosylamino)uracil <=> 5-Amino-6-(5'-phospho-D-ribitylamino)uracil. 5-Amino-6-(5'-phospho-D-ribitylamino)uracil + NADP+ <=> 5-Amino-6-(5'-phosphoribosylamino)uracil + NADPH + H+ (R03458, EC 1.1.1.193). Catalysed by diaminohydroxyphosphoribosylaminopyrimidine deaminase / 5-amino-6-(5-phosphoribosylamino)uracil reductase: Aaci_0936.
Step 4: 5-Amino-6-(5'-phospho-D-ribitylamino)uracil <=> 5-Amino-6-(1-D-ribitylamino)uracil. Reaction R07280. No gene is listed for this step.
Step 5: New starting compound: D-Ribulose 5-phosphate <=> L-3,4-Dihydroxybutan-2-one 4-phosphate. D-Ribulose 5-phosphate <=> L-3,4-Dihydroxybutan-2-one 4-phosphate + Formate (R07281, EC 4.1.99.12). Catalysed by 3,4-dihydroxy 2-butanone 4-phosphate synthase / GTP cyclohydrolase II: Aaci_0938.
Step 6: 5-Amino-6-(1-D-ribitylamino)uracil + L-3,4-Dihydroxybutan-2-one 4-phosphate <=> 6,7-Dimethyl-8-(D-ribityl)lumazine. 5-Amino-6-(1-D-ribitylamino)uracil + L-3,4-Dihydroxybutan-2-one 4-phosphate <=> 6,7-Dimethyl-8-(D-ribityl)lumazine + 2 H2O + Orthophosphate (R04457, EC 2.5.1.78). Catalysed by 6,7-dimethyl-8-ribityllumazine synthase: Aaci_0939.
Step 7: 6,7-Dimethyl-8-(D-ribityl)lumazine <=> Riboflavin. 2 6,7-Dimethyl-8-(D-ribityl)lumazine <=> Riboflavin + 5-Amino-6-(1-D-ribitylamino)uracil (R00066, EC 2.5.1.9). Catalysed by riboflavin synthase: Aaci_0937.
Step 8: Riboflavin <=> FMN. ATP + Riboflavin <=> ADP + FMN (R00549, EC 2.7.1.26). Catalysed by riboflavin kinase / FMN adenylyltransferase: Aaci_1439.
Step 9: FMN <=> FAD. ATP + FMN <=> Diphosphate + FAD (R00161, EC 2.7.7.2). Catalysed by riboflavin kinase / FMN adenylyltransferase: Aaci_1439.

Siroheme biosynthesis, glutamyl-tRNA => siroheme (module M00846, partly present)
Step 1: L-Glutamyl-tRNA(Glu) <=> (S)-4-Amino-5-oxopentanoate. Reaction R04109 (Aaci_1840), as in step 2 of module M00121.
Step 2: (S)-4-Amino-5-oxopentanoate <=> 5-Aminolevulinate. Reaction R02272 (Aaci_1835, Aaci_2040), as in step 3 of module M00121.
Step 3: 5-Aminolevulinate <=> Porphobilinogen. Reaction R00036 (Aaci_1836), as in step 4 of module M00121.
Step 4: Porphobilinogen <=> Hydroxymethylbilane. Reaction R00084 (Aaci_1838), as in step 5 of module M00121.
Step 5: Hydroxymethylbilane <=> Uroporphyrinogen III. Reaction R03165 (Aaci_1837, Aaci_2422), as in step 6 of module M00121.
Step 6: Uroporphyrinogen III <=> Precorrin 2. 2 S-Adenosyl-L-methionine + Uroporphyrinogen III <=> 2 S-Adenosyl-L-homocysteine + Precorrin 2 (R03194, EC 2.1.1.107). Catalysed by uroporphyrinogen III methyltransferase / synthase: Aaci_2422.
Step 7: Precorrin 2 <=> Sirohydrochlorin. Precorrin 2 + NAD+ <=> Sirohydrochlorin + NADH + H+ (R03947, EC 1.3.1.76). Catalysed by precorrin-2 dehydrogenase: Aaci_2427.
Step 8: Sirohydrochlorin <=> Siroheme. Reaction R02864. No gene is listed for this step.

Shikimate pathway, phosphoenolpyruvate + erythrose-4P => chorismate (module M00022, partly present)
Step 1: Phosphoenolpyruvate + D-Erythrose 4-phosphate <=> 2-Dehydro-3-deoxy-D-arabino-heptonate 7-phosphate. Phosphoenolpyruvate + D-Erythrose 4-phosphate + H2O <=> 2-Dehydro-3-deoxy-D-arabino-heptonate 7-phosphate + Orthophosphate (R01826, EC 2.5.1.54). Catalysed by 3-deoxy-7-phosphoheptulonate synthase: Aaci_1666, Aaci_2402.
Step 2: 2-Dehydro-3-deoxy-D-arabino-heptonate 7-phosphate <=> 3-Dehydroquinate. 2-Dehydro-3-deoxy-D-arabino-heptonate 7-phosphate <=> 3-Dehydroquinate + Orthophosphate (R03083, EC 4.2.3.4). Catalysed by 3-dehydroquinate synthase: Aaci_1673.
Step 3: 3-Dehydroquinate <=> 3-Dehydroshikimate. 3-Dehydroquinate <=> 3-Dehydroshikimate + H2O (R03084, EC 4.2.1.10). Catalysed by 3-dehydroquinate dehydratase II: Aaci_1796.
Step 4: 3-Dehydroshikimate <=> Shikimate. Reaction R02413. No gene is listed for this step.
Step 5: Shikimate <=> Shikimate 3-phosphate. ATP + Shikimate <=> ADP + Shikimate 3-phosphate (R02412, EC 2.7.1.71). Catalysed by shikimate kinase: Aaci_1804.
Step 6: Shikimate 3-phosphate <=> 5-O-(1-Carboxyvinyl)-3-phosphoshikimate. Phosphoenolpyruvate + Shikimate 3-phosphate <=> Orthophosphate + 5-O-(1-Carboxyvinyl)-3-phosphoshikimate (R03460, EC 2.5.1.19). Catalysed by 3-phosphoshikimate 1-carboxyvinyltransferase: Aaci_0640.
Step 7: 5-O-(1-Carboxyvinyl)-3-phosphoshikimate <=> Chorismate. 5-O-(1-Carboxyvinyl)-3-phosphoshikimate <=> Chorismate + Orthophosphate (R01714, EC 4.2.3.5). Catalysed by chorismate synthase: Aaci_1674.

Ornithine-ammonia cycle (module M00978, partly present)
Step 1: Ammonia <=> L-Glutamine. ATP + L-Glutamate + Ammonia <=> ADP + Orthophosphate + L-Glutamine (R00253, EC 6.3.1.2). Catalysed by glutamine synthetase: Aaci_1573, Aaci_1628, Aaci_2467.
Step 2: L-Glutamine <=> Carbamoyl phosphate. 2 ATP + L-Glutamine + HCO3- + H2O <=> 2 ADP + Orthophosphate + L-Glutamate + Carbamoyl phosphate (R00575, EC 6.3.5.5). Catalysed by carbamoyl-phosphate synthase large subunit: Aaci_1308; carbamoyl-phosphate synthase small subunit: Aaci_1307.
Step 3: Carbamoyl phosphate <=> L-Citrulline. Carbamoyl phosphate + L-Ornithine <=> Orthophosphate + L-Citrulline (R01398, EC 2.1.3.3). Catalysed by ornithine carbamoyltransferase: Aaci_1227.
Step 4: L-Citrulline <=> N-(L-Arginino)succinate. ATP + L-Citrulline + L-Aspartate <=> AMP + Diphosphate + N-(L-Arginino)succinate (R01954, EC 6.3.4.5). Catalysed by argininosuccinate synthase: Aaci_1228.
Step 5: N-(L-Arginino)succinate <=> L-Arginine. N-(L-Arginino)succinate <=> Fumarate + L-Arginine (R01086, EC 4.3.2.1). Catalysed by argininosuccinate lyase: Aaci_1229.
Step 6: L-Arginine <=> CO2 + Ammonia. Reaction R13308. No gene is listed for this step.

Phenylalanine biosynthesis, chorismate => phenylpyruvate => phenylalanine (module M00024, partly present)
Step 1: Chorismate <=> Prephenate (R01715, EC 5.4.99.5). Catalysed by chorismate mutase: Aaci_1672.
Step 2: Prephenate <=> Phenylpyruvate. Prephenate <=> Phenylpyruvate + H2O + CO2 (R01373, EC 4.2.1.51). Catalysed by prephenate dehydratase: Aaci_1429.
Step 3: Phenylpyruvate <=> L-Phenylalanine. L-Phenylalanine + 2-Oxoglutarate <=> Phenylpyruvate + L-Glutamate (R00694, EC 2.6.1.1, 2.6.1.9). Catalysed by aspartate aminotransferase: Aaci_2798; histidinol-phosphate aminotransferase: Aaci_0824, Aaci_1868.

Zeaxanthin biosynthesis, lycopene => beta-carotene => zeaxanthin (module M01045, partly present)
Step 1: Lycopene <=> gamma-Carotene (R05341, EC 5.5.1.19). Catalysed by lycopene beta-cyclase: Aaci_2822.
Step 2: gamma-Carotene <=> beta-Carotene (R03824, EC 5.5.1.19). Catalysed by lycopene beta-cyclase: Aaci_2822.
Step 3: beta-Carotene <=> beta-Cryptoxanthin. Reaction R07558. No gene is listed for this step.
Step 4: beta-Cryptoxanthin <=> Zeaxanthin. Reaction R07559. No gene is listed for this step.

Further reactions
  3-Oxo-OPC8-CoA <=> OPC6-CoA. OPC6-CoA + Acetyl-CoA <=> CoA + 3-Oxo-OPC8-CoA (R07891, EC 2.3.1.16). Catalysed by acetyl-CoA acyltransferase: Aaci_0147, Aaci_1457, Aaci_1595.
  3-Oxo-OPC6-CoA <=> OPC4-CoA. OPC4-CoA + Acetyl-CoA <=> CoA + 3-Oxo-OPC6-CoA (R07895, EC 2.3.1.16). Catalysed by acetyl-CoA acyltransferase: Aaci_0147, Aaci_1457, Aaci_1595.
  3-Oxo-OPC4-CoA <=> (+)-7-Isojasmonic acid CoA. (+)-7-Isojasmonic acid CoA + Acetyl-CoA <=> CoA + 3-Oxo-OPC4-CoA (R07899, EC 2.3.1.16). Catalysed by acetyl-CoA acyltransferase: Aaci_0147, Aaci_1457, Aaci_1595.
  Acetyl-CoA <=> Acetoacetyl-CoA. 2 Acetyl-CoA <=> CoA + Acetoacetyl-CoA (R00238, EC 2.3.1.16, 2.3.1.9). Catalysed by acetyl-CoA C-acetyltransferase: Aaci_2058; acetyl-CoA acyltransferase: Aaci_0147, Aaci_1457, Aaci_1595.
  Glycolate + Oxygen <=> Glyoxylate + Hydrogen peroxide (R00475, EC 1.1.3.15). Catalysed by glycolate dehydrogenase FAD-linked subunit: Aaci_2532; glycolate dehydrogenase FAD-binding subunit: Aaci_2534; glycolate dehydrogenase iron-sulfur subunit: Aaci_2533.
  Hydrogen peroxide <=> Oxygen. 2 Hydrogen peroxide <=> Oxygen + 2 H2O (R00009, EC 1.11.1.6). Catalysed by catalase: Aaci_0342.
  Glycine <=> L-Serine. 5,10-Methylenetetrahydrofolate + Glycine + H2O <=> Tetrahydrofolate + L-Serine (R00945, EC 2.1.2.1). Catalysed by glycine hydroxymethyltransferase: Aaci_2768.
  Hydroxypyruvate <=> D-Glycerate. D-Glycerate + NAD+ <=> Hydroxypyruvate + NADH + H+ (R01388, EC 1.1.1.81). Catalysed by glyoxylate/hydroxypyruvate/2-ketogluconate reductase: Aaci_2150.
  Hydroxypyruvate <=> D-Glycerate. D-Glycerate + NADP+ <=> Hydroxypyruvate + NADPH + H+ (R01392, EC 1.1.1.79, 1.1.1.81). Catalysed by glyoxylate/hydroxypyruvate/2-ketogluconate reductase: Aaci_2150; glyoxylate/succinic semialdehyde reductase: Aaci_1877.
  Glycine <=> Ammonia. Glycine + Tetrahydrofolate + NAD+ <=> 5,10-Methylenetetrahydrofolate + Ammonia + CO2 + NADH + H+ (R01221, EC 1.4.1.27). Catalysed by glycine cleavage system P protein (glycine dehydrogenase) subunit 1: Aaci_1799; glycine cleavage system P protein (glycine dehydrogenase) subunit 2: Aaci_1798; dihydrolipoyl dehydrogenase: Aaci_0454; glycine cleavage system T protein (aminomethyltransferase): Aaci_1800; glycine cleavage system H protein: Aaci_1698.
  2-Methoxy-6-all-trans-polyprenyl-1,4-benzoquinol <=> 5-Methoxy-2-methyl-3-(all-trans-polyprenyl)benzene-1,4-diol. S-Adenosyl-L-methionine + 2-Methoxy-6-all-trans-polyprenyl-1,4-benzoquinol <=> S-Adenosyl-L-homocysteine + 5-Methoxy-2-methyl-3-(all-trans-polyprenyl)benzene-1,4-diol (R09737, EC 2.1.1.201). Catalysed by demethylmenaquinone methyltransferase / 2-methoxy-6-polyprenyl-1,4-benzoquinol methylase: Aaci_1693.
  3,4-Dihydroxy-L-phenylalanine <=> 4,5-seco-Dopa. 3,4-Dihydroxy-L-phenylalanine + Oxygen <=> 4,5-seco-Dopa (R08836, EC 1.13.11.-). Catalysed by 4,5-DOPA dioxygenase extradiol: Aaci_0679.
  D-Fructose 6-phosphate <=> D-Mannose 6-phosphate. D-Mannose 6-phosphate <=> D-Fructose 6-phosphate (R00772, EC 5.3.1.8). Catalysed by mannose-6-phosphate isomerase: Aaci_2149.
  D-Mannose 1-phosphate <=> GDP-mannose. GTP + D-Mannose 1-phosphate <=> Diphosphate + GDP-mannose (R00885, EC 2.7.7.13). Catalysed by mannose-1-phosphate guanylyltransferase: Aaci_0347.
  Anthraniloyl-CoA <=> 2-Methylquinolin-4-ol. Anthraniloyl-CoA + 2 Malonyl-CoA <=> 2-Methylquinolin-4-ol + 3 CO2 + 3 CoA (R12049, EC 2.3.1.-). Catalysed by acyl carrier protein: Aaci_1345, Aaci_2397.
  Indoleglycerol phosphate <=> Indole. Indoleglycerol phosphate <=> Indole + D-Glyceraldehyde 3-phosphate (R02340, EC 4.2.1.20). Catalysed by tryptophan synthase alpha chain: Aaci_1667; tryptophan synthase beta chain: Aaci_1668.
  L-Methionine <=> S-Adenosyl-L-methionine. Orthophosphate + Diphosphate + S-Adenosyl-L-methionine <=> ATP + L-Methionine + H2O (R00177, EC 2.5.1.6). Catalysed by S-adenosylmethionine synthetase: Aaci_2574.
  Fe-coproporphyrin III <=> Heme. Fe-coproporphyrin III + 2 Hydrogen peroxide <=> Heme + 2 CO2 + 4 H2O (R11522, EC 1.3.98.5). Catalysed by hydrogen peroxide-dependent heme synthase: Aaci_1765.
  L-Arogenate <=> L-Phenylalanine. L-Arogenate <=> L-Phenylalanine + H2O + CO2 (R00691, EC 4.2.1.51). Catalysed by prephenate dehydratase: Aaci_1429.
  trans,trans-Farnesyl diphosphate <=> di-trans,poly-cis-Undecaprenyl diphosphate. trans,trans-Farnesyl diphosphate + 8 Isopentenyl diphosphate <=> di-trans,poly-cis-Undecaprenyl diphosphate + 8 Diphosphate (R06447, EC 2.5.1.31). Catalysed by undecaprenyl diphosphate synthase: Aaci_1423.
  trans,trans-Farnesyl diphosphate <=> all-trans-Heptaprenyl diphosphate. trans,trans-Farnesyl diphosphate + 4 Isopentenyl diphosphate <=> all-trans-Heptaprenyl diphosphate + 4 Diphosphate (R09247, EC 2.5.1.30). Catalysed by heptaprenyl diphosphate synthase component 1: Aaci_1694; heptaprenyl diphosphate synthase component 2: Aaci_1692.
